160491.19 (emmamglass/PATHGENN): Glyoxylate and dicarboxylate metabolism
Organism: Streptococcus pyogenes str. Manfredo
3 reactions and 4 genes.
The model file names no subsystems; reactions are grouped by the subsystem or pathway that their identifiers have in BiGG, VMH, KEGG or MetaCyc, so a group may be only a fragment of its pathway.
Identifiers like bfa:Bfae_15630 are KEGG genes, often of other species, which seem to stand in for this genome's matching genes.

1. Phosphoglycolate Phosphatase, Glyoxysomal, EC 3.1.3.18
   2-Phosphoglycolate + H2O => Glycolate + Phosphate  (cytosol)
   Genes: bfa:Bfae_15630

2. Aminomethyltransferase, EC 1.4.4.2, 1.8.1.4, 2.1.2.10
   NAD + Glycine + Tetrahydrofolate <=> NADH + CO2 + NH3 + 5-10-Methylenetetrahydrofolate  (cytosol)
   Genes: spz:M5005_Spy0931 or spf:SpyM51004

3. 2-Keto-4-Hydroxyglutaric Aldolase, EC 4.1.3.16, 4.1.3.42
   4-Hydroxy-2-oxoglutarate <=> Glyoxalate + Pyruvate  (cytosol)
   Genes: spy:SPy_0639